Cofactor and Prosthetic Group Biosynthesis in Bacillus subtilis subsp. subtilis str. 168
Subsystem of eh2_transposed_filled_constrained (YahyaFarooqi/AntiGEM), a genome-scale metabolic model of Bacillus subtilis subsp. subtilis str. 168. It holds 24 reactions and 24 genes.
The model file names no subsystems; reactions are grouped by the subsystem or pathway that their identifiers have in BiGG, VMH, KEGG or MetaCyc, so a group may be only a fragment of its pathway.

1. 4-amino-4-deoxychorismate synthase, EC 2.6.1.85
   Chorismate + L-Glutamine → 4-amino-4-deoxychorismate + L-Glutamate  (cytosol)
   Genes: pabB [BSU00740] and pabA [BSU00750]

2. 4-aminobenzoate synthase, EC 4.1.3.38
   4-amino-4-deoxychorismate → 4-Aminobenzoate + H+ + Pyruvate  (cytosol)
   Genes: pabC [BSU00760]

3. 1-deoxy-D-xylulose 5-phosphate synthase, EC 2.2.1.7
   Glyceraldehyde 3-phosphate + H+ + Pyruvate → CO2 + 1-deoxy-D-xylulose 5-phosphate  (cytosol)
   Genes: dxs [BSU24270]

4. 1-deoxy-D-xylulose reductoisomerase, EC 1.1.1.267
   1-deoxy-D-xylulose 5-phosphate + H+ + NADPH → 2-C-methyl-D-erythritol 4-phosphate + NADP+  (cytosol)
   Genes: dxr [BSU16550]

5. 2-C-methyl-D-erythritol 4-phosphate cytidylyltransferase, EC 2.7.7.60
   2-C-methyl-D-erythritol 4-phosphate + CTP + H+ → 4-(cytidine 5'-diphospho)-2-C-methyl-D-erythritol + Diphosphate  (cytosol)
   Genes: ispD [BSU00900]

6. 4-(cytidine 5'-diphospho)-2-C-methyl-D-erythritol kinase, EC 2.7.1.148
   4-(cytidine 5'-diphospho)-2-C-methyl-D-erythritol + ATP → 2-phospho-4-(cytidine 5'-diphospho)-2-C-methyl-D-erythritol + ADP + H+  (cytosol)
   Genes: ispE [BSU00460]

7. 2-C-methyl-D-erythritol 2,4-cyclodiphosphate synthase, EC 4.6.1.12
   2-phospho-4-(cytidine 5'-diphospho)-2-C-methyl-D-erythritol → 2-C-methyl-D-erythritol 2,4-cyclodiphosphate + CMP  (cytosol)
   Genes: ispF [BSU00910]

8. 2C-methyl-D-erythritol 2,4 cyclodiphosphate dehydratase
   2-C-methyl-D-erythritol 2,4-cyclodiphosphate + NADH → 1-hydroxy-2-methyl-2-(E)-butenyl 4-diphosphate + H2O + NAD+  (cytosol)
   Genes: ispG [BSU25070]

9. 1-hydroxy-2-methyl-2-(E)-butenyl 4-diphosphate reductase (dmpp), EC 1.17.1.2
   1-hydroxy-2-methyl-2-(E)-butenyl 4-diphosphate + H+ + NADH → Dimethylallyl diphosphate + H2O + NAD+  (cytosol)
   Genes: ispH [BSU25160]

10. Dimethylallyltranstransferase, EC 2.5.1.1
   Dimethylallyl diphosphate + Isopentenyl diphosphate → Geranyl diphosphate + Diphosphate  (cytosol)
   Genes: ispA [BSU24280]

11. Geranyltranstransferase, EC 2.5.1.10
   Geranyl diphosphate + Isopentenyl diphosphate → Farnesyl diphosphate + Diphosphate  (cytosol)
   Genes: ispA [BSU24280]

12. 1-hydroxy-2-methyl-2-(E)-butenyl 4-diphosphate reductase (ipdp), EC 1.17.1.2
   1-hydroxy-2-methyl-2-(E)-butenyl 4-diphosphate + H+ + NADH → H2O + Isopentenyl diphosphate + NAD+  (cytosol)
   Genes: ispH [BSU25160]

13. Dihydrofolate synthase, EC 6.3.2.12, 6.3.2.17
   ATP + Dihydropteroate + L-Glutamate → ADP + 7,8-Dihydrofolate + H+ + Phosphate  (cytosol)
   Genes: folC [BSU28080]

14. Dihydrofolate reductase, EC 1.5.1.3
   7,8-Dihydrofolate + H+ + NADPH ⇌ NADP+ + 5,6,7,8-Tetrahydrofolate  (cytosol)
   Genes: dfrA [BSU21810]

15. L-aspartate oxidase, EC 1.4.3.16
   L-Aspartate + O2 → Hydrogen peroxide + H+ + Iminoaspartate  (cytosol)
   Genes: nadB [BSU27870]

16. Quinolinate synthase, EC 2.5.1.72
   Dihydroxyacetone phosphate + Iminoaspartate → 2 H2O + Phosphate + Quinolinate  (cytosol)
   Genes: nadA [BSU27850]

17. Nicotinate-nucleotide diphosphorylase (carboxylating), EC 2.4.2.19
   2 H+ + 5-Phospho-alpha-D-ribose 1-diphosphate + Quinolinate → CO2 + Nicotinate D-ribonucleotide + Diphosphate  (cytosol)
   Genes: nadC [BSU27860]

18. GTP cyclohydrolase I, EC 3.5.4.16
   GTP + H2O → 2-Amino-4-hydroxy-6-(erythro-1,2,3-trihydroxypropyl)dihydropteridine triphosphate + Formate + H+  (cytosol)
   Genes: folEA [BSU22780]

19. NAD kinase, EC 2.7.1.23
   ATP + NAD+ → ADP + H+ + NADP+  (cytosol)
   Genes: ppnKA [BSU11610]

20. NAD synthase (nh3), EC 6.3.5.1, 6.3.1.5
   ATP + Deamino-NAD+ + Ammonium → AMP + H+ + NAD+ + Diphosphate  (cytosol)
   Genes: nadE [BSU03130]

21. O-succinylbenzoate-CoA synthase, EC 4.2.1.113
   2-Succinyl-6-hydroxy-2,4-cyclohexadiene-1-carboxylate → H2O + O-Succinylbenzoate  (cytosol)
   Genes: menC [BSU30780]

22. O-succinylbenzoate-CoA ligase, EC 6.2.1.26
   ATP + CoA + O-Succinylbenzoate → AMP + Diphosphate + O-Succinylbenzoyl-CoA  (cytosol)
   Genes: menE [BSU30790]

23. Naphthoate synthase, EC 4.1.3.36
   O-Succinylbenzoyl-CoA → CoA + 1,4-Dihydroxy-2-naphthoate  (cytosol)
   Genes: menB [BSU30800]

24. Isochorismate synthase, EC 5.4.4.2
   Chorismate ⇌ Isochorismate  (cytosol)
   Genes: menF [BSU30830] or dhbC [BSU31990]